One subsystem of Lactococcus_lactis_subsp._cremoris_MG1363_GCF_000009425.1 (wupeng1998/PEAR), a genome-scale metabolic model of Lactococcus cremoris subsp. cremoris MG1363: 5 reactions and 4 genes.
The model file names no subsystems; reactions are grouped by the subsystem or pathway that their identifiers have in BiGG, VMH, KEGG or MetaCyc, so a group may be only a fragment of its pathway.

- D-Alanyl-D-alanine + ATP + UDP-N-acetylmuramoyl-L-alanyl-D-glutamyl-L-lysine -> ADP + Phosphate + UDP-N-acetylmuramoyl-L-alanyl-D-glutamyl-L-lysyl-D-alanyl-D-alanine in the cytosol. UDP N acetylmuramoyl L alanyl D glutamyl L lysyl D alanyl D alanine synthetase alpha glutamate (EC 6.3.2.10), encoded by WP_011834419.1.
- UDP-N-acetylmuramoyl-L-alanyl-D-glutamyl-L-lysyl-D-alanyl-D-alanine + Undecaprenyl phosphate -> Undecaprenyl-diphospho-N-acetylmuramoyl-L-alanyl-D-glutamyl-L-lysyl-D-alanyl-D-alanine + UMP in the cytosol. Phospho N acetylmuramoyl pentapeptide transferase alpha glutamate (EC 2.7.8.13), encoded by WP_011835486.1.
- Undecaprenyl-diphospho-N-acetylmuramoyl-L-alanyl-D-glutamyl-L-lysyl-D-alanyl-D-alanine + UDP-N-acetyl-D-glucosamine -> H+ + Undecaprenyl-diphospho-N-acetylmuramoyl-(N-acetylglucosamine)-L-alanyl-D-glutamyl-L-lysyl-D-alanyl-D-alanine + UDP in the cytosol. UDP N acetylglucosamine N acetylmuramyl pentapeptide pyrophosphoryl undecaprenol N acetylglucosamine transferase (EC 2.4.1.227), encoded by WP_011676626.1.
- ATP + Ammonium + Undecaprenyl-diphospho-N-acetylmuramoyl-(N-acetylglucosamine)-L-alanyl-D-glutamyl-L-lysyl-D-alanyl-D-alanine -> ADP + H+ + Phosphate + Undecaprenyl-diphospho-N-acetylmuramoyl-(N-acetylglucosamine)-L-alanyl-D-glutaminyl-L-lysyl-D-alanyl-D-alanine in the cytosol. GLNSP1 (EC 6.3.1.2), encoded by WP_011836113.1.
- ATP + Ammonium + Undecaprenyl-diphospho-N-acetylmuramoyl-(N-acetylglucosamine)-L-alanyl-gamma-D-glutamyl-L-lysyl-D-alanyl-D-alanine -> ADP + H+ + Phosphate + Undecaprenyl-diphospho-N-acetylmuramoyl-(N-acetylglucosamine)-L-alanyl-D-isoglutaminyl-L-lysyl-D-alanyl-D-alanine in the cytosol. Glutamine synthetase (uaaGgla) (EC 6.3.1.2, 6.3.5.-), encoded by WP_011836113.1.

Subsystem: Peptidoglycan Metabolism